170187.11 (emmamglass/PATHGENN): Polycyclic aromatic hydrocarbon degradation
Organism: Streptococcus pneumoniae TIGR4
4 reactions and 1 gene.
The model file names no subsystems; reactions are grouped by the subsystem or pathway that their identifiers have in BiGG, VMH, KEGG or MetaCyc, so a group may be only a fragment of its pathway.
The model names genes by KEGG entries, such as pbm:CL52_14600. These are probably homologs, not this organism's own genes.

1. anthracene,NADH:oxygen oxidoreductase (1,2-hydroxylating), EC 1.14.12.12
   Anthracene + NADH + O2 + H+ => cis-1,2-Anthracenediol + NAD  (cytosol)
   Genes: pbm:CL52_14600

2. R09159, EC 1.14.12.12
   Benzpyrene + NADH + O2 + H+ => Benzo[a]pyrene-cis-9,10-dihydrodiol + NAD  (cytosol)
   Genes: pbm:CL52_14600

3. rxn11655, EC 1.14.12.12
   Fluorene + NADH + O2 + H+ => (+)-(1R,2S)-cis-3,4-Dihydroxy-3,4-dihyd + NAD  (cytosol)
   Genes: pbm:CL52_14600

4. Fluorene,Nadh:Oxygen Oxidoreductase, EC 1.14.-.-, 1.14.12.-, 1.14.12.12
   NADH + O2 + H+ + Fluorene => 9-Fluorenol + H2O + NAD  (cytosol)
   Genes: pbm:CL52_14600